KBase model GCF_000418365.1: Riboflavin metabolism
Organism: Corynebacterium terpenotabidum Y-11
9 reactions and 5 genes.
The model file names no subsystems; reactions are grouped by the subsystem or pathway that their identifiers have in BiGG, VMH, KEGG or MetaCyc, so a group may be only a fragment of its pathway.

1. D-ribulose 5-phosphate formate-lyase (L-3,4-dihydroxybutan-2-one 4-phosphate-forming), EC 4.1.99.12
   D-Ribulose5-phosphate → Formate + H+ + 3-4-dihydroxy-2-butanone4-phosphate  (cytosol)
   Genes: A606_RS05985

2. 5-amino-6-(D-ribitylamino)uracil butanedionetransferase, EC 2.5.1.78
   4--1-D-Ribitylamino-5-aminouracil + 3-4-dihydroxy-2-butanone4-phosphate ⇌ 2 H2O + Phosphate + H+ + 6-7-Dimethyl-8--1-D-ribityllumazine  (cytosol)
   Genes: A606_RS05980

3. 6,7-Dimethyl-8-(1-D-ribityl)lumazine:6,7-dimethyl-8-(1-D-ribityl)lumazine 2,3-butanediyltransferase, EC 2.5.1.9
   H+ + 2 6-7-Dimethyl-8--1-D-ribityllumazine → Riboflavin + 4--1-D-Ribitylamino-5-aminouracil  (cytosol)
   Genes: A606_RS05990

4. ATP:riboflavin 5'-phosphotransferase, EC 2.7.1.26
   ATP + Riboflavin ⇌ ADP + FMN + H+  (cytosol)
   Genes: A606_RS06740

5. ATP:FMN adenylyltransferase, EC 2.7.7.2
   ATP + FMN → PPi + FAD  (cytosol)
   Genes: A606_RS06740

6. GTP 7,8-8,9-dihydrolase (diphosphate-forming), EC 3.5.4.25
   3 H2O + GTP → PPi + Formate + 3 H+ + 2,5-Diamino-6-(5'-phosphoribosylamino)-4-pyrimidineone  (cytosol)
   Genes: A606_RS05985

7. 2,5-Diamino-6-hydroxy-4-(5-phosphoribosylamino)-pyrimidine 2-aminohydrolase, EC 3.5.4.26
   H2O + H+ + 2,5-Diamino-6-(5'-phosphoribosylamino)-4-pyrimidineone → NH3 + 5-Amino-6--5-phosphoribosylaminouracil  (cytosol)
   Genes: A606_RS05995

8. 5-amino-6-(5-phosphoribitylamino)uracil:NADP+ 1'-oxidoreductase, EC 1.1.1.193
   NADP + 5-Amino-6--5-phosphoribitylaminouracil ⇌ NADPH + H+ + 5-Amino-6--5-phosphoribosylaminouracil  (cytosol)
   Genes: A606_RS05995

9. pyrimidine phosphatase, EC 3.1.3.-, 3.1.3.104
   H2O + 5-Amino-6--5-phosphoribitylaminouracil → Phosphate + 4--1-D-Ribitylamino-5-aminouracil  (cytosol)

Genes: A606_RS05985, A606_RS06740, A606_RS05980, A606_RS05990, A606_RS05995